76123.5 (emmamglass/PATHGENN): Cysteine and methionine metabolism
Organism: Hoylesella enoeca
20 reactions and 19 genes.
The model file names no subsystems; reactions are grouped by the subsystem or pathway that their identifiers have in BiGG, VMH, KEGG or MetaCyc, so a group may be only a fragment of its pathway.
Gene identifiers with a prefix, such as peo:AS203_10025, appear to be sequence matches in KEGG and can belong to other species.

1. (R)-2-hydroxyacid:NAD+ oxidoreductase (rxn04934_c), EC 1.1.1.272, 1.1.1.337
   (2R)-3-Sulfolactate + NAD <-> 3-Sulfopyruvate + NADH + H+  (cytosol)
   Genes: peo:AS203_10025

2. L-Cysteate:2-oxoglutarate aminotransferase (rxn33740_c), EC 2.6.1.1
   L-Cysteate + 2-Oxoglutarate <-> L-Glutamate + 3-Sulfopyruvate  (cytosol)
   Genes: peo:AS203_04045

3. 2-keto-4-methylthiobutyrate transamination (rxn32249_c), EC 2.6.1.5, 2.6.1.57
   4-methylthio 2-oxobutyrate + L-Glutamate <-> 2-Oxoglutarate + L-Methionine  (cytosol)
   Genes: mdv:C5Q96_00430

4. 3-Sulfino-L-Alanine:2-Oxoglutarate Aminotransferase (rxn33295_c), EC 2.6.1.1
   3-Sulfinoalanine + 2-Oxoglutarate <-> 3-Sulfinopyruvate + L-Glutamate  (cytosol)
   Genes: peo:AS203_04045

5. CGT (rxn34671_c), EC 2.6.1.1, 2.6.1.3
   Mercaptopyruvate + L-Glutamate <-> L-Cysteine + 2-Oxoglutarate  (cytosol)
   Genes: peo:AS203_04045

6. L-Cysteine Hydrogen-Sulfide-Lyase (Deaminating; Pyruvate-Forming) (rxn33352_c), EC 4.1.99.1, 4.4.1.1, 4.4.1.28
   H2O + L-Cysteine -> NH3 + Pyruvate + H+ + H2S  (cytosol)
   Genes: mvu:Metvu_0638 or peo:AS203_08995

7. L-Cystine L-Cysteine-Lyase (Deaminating) (rxn01735_c), EC 4.4.1.1, 4.4.1.8
   L-Cystine + H2O <-> Thiocysteine + NH3 + Pyruvate  (cytosol)
   Genes: peo:AS203_08995

8. O-Acetyl-L-Homoserine:Hydrogen Sulfide S-(3-Amino-3-Carboxypropyl)Transferase (rxn35281_c), EC 2.5.1.49, 4.2.99.10
   H2S + O-Acetyl-L-homoserine -> Homocysteine + Acetate  (cytosol)
   Genes: peo:AS203_01370

9. 5-Methyltetrahydrofolate:L-homocysteine S-methyltransferase (rxn35345_c), EC 2.1.1.13
   5-Methyltetrahydrofolate + Homocysteine <-> L-Methionine + Tetrahydrofolate  (cytosol)
   Genes: daa:AKL17_2636

10. L-Methionine methanethiol-lyase (deaminating) (rxn30731_c), EC 4.4.1.11
   L-Methionine + H2O -> 2-Oxobutyrate + MTTL + NH3  (cytosol)
   Genes: cbi:CLJ_B0032

11. L-methionine:oxidized-thioredoxin S-oxidoreductase (rxn06077_c), EC 1.8.4.13, 1.8.4.14
   H2O + L-Methionine + trdox <-> L-Methionine S-oxide + trdrd  (cytosol)
   Genes: peo:AS203_03675

12. Methionine Adenosyltransferase (rxn28979_c), EC 2.5.1.6
   H2O + ATP + L-Methionine -> Phosphate + PPi + S-Adenosyl-L-methionine + H+  (cytosol)
   Genes: peo:AS203_12145 or peo:AS203_05555

13. DNA (cytosine-5-)-methyltransferase (rxn35283_c), EC 2.1.1.37
   DNA cytosine + S-Adenosyl-L-methionine <-> DNA 5-methylcytosine + S-Adenosyl-homocysteine + H+  (cytosol)
   Genes: ank:AnaeK_3948 or peo:AS203_08180 or hpp:HPP12_0048 or echg:FY206_05140

14. S-Adenosyl-L-homocysteine homocysteinylribohydrolase (rxn00143_c), EC 3.2.2.9
   H2O + S-Adenosyl-homocysteine <-> S-Ribosylhomocysteine + Adenine  (cytosol)
   Genes: peo:AS203_09220

15. 5'-methylthioadenosine nucleosidase (rxn30734_c), EC 3.2.2.16, 3.2.2.9
   5-Methylthioadenosine + H2O <-> 5-Methylthio-D-ribose + Adenine  (cytosol)
   Genes: peo:AS203_09220

16. S-(5-deoxy-D-ribos-5-yl)-L-homocysteine homocysteine-lyase[(4S)-4,5-dihydroxypentan-2,3-dione-forming] (rxn14169_c), EC 4.4.1.21
   S-Ribosylhomocysteine -> N-(3-Oxododecanoyl)homoserine lactone + Homocysteine  (cytosol)
   Genes: peo:AS203_09225

17. Cysteine Synthase (rxn32343_c), EC 2.5.1.47, 2.5.1.65
   H2S + O-Acetyl-L-serine -> Acetate + L-Cysteine  (cytosol)
   Genes: pfla:Pflav_073950

18. Homoserine O-Succinyltransferase (rxn33981_c), EC 2.3.1.46
   Succinyl-CoA + L-Homoserine -> O-Succinyl-L-homoserine + CoA  (cytosol)
   Genes: peo:AS203_08870

19. Acetyl-CoA:L-homoserine O-acetyltransferase (rxn01303_c), EC 2.3.1.31
   Acetyl-CoA + L-Homoserine -> CoA + O-Acetyl-L-homoserine  (cytosol)
   Genes: peo:AS203_08870

20. Beta-cystathionase (rxn30634_c), EC 4.4.1.8
   (2R)-2-azaniumyl-4-{[(2R)-2-azaniumyl-2-carboxylatoethyl]sulfanyl}butanoate + H2O -> NH3 + Pyruvate + Homocysteine  (cytosol)
   Genes: peo:AS203_08995

Genes: cbi:CLJ_B0032, peo:AS203_10025, mdv:C5Q96_00430, ank:AnaeK_3948, peo:AS203_08180, hpp:HPP12_0048, echg:FY206_05140, peo:AS203_04045, peo:AS203_01370, daa:AKL17_2636, peo:AS203_03675, peo:AS203_09220, pfla:Pflav_073950, peo:AS203_12145, peo:AS203_05555, peo:AS203_08870, peo:AS203_09225, mvu:Metvu_0638, peo:AS203_08995